Gut microbiome atlas model msp_0349: Fatty acid biosynthesis
Organism: Bacteroides sp. An19 & An51A & An269 & An279 & CAG:702 (metagenomic species pangenome msp_0349)
46 reactions.
The model file names no subsystems; reactions are grouped by the subsystem or pathway that their identifiers have in BiGG, VMH, KEGG or MetaCyc, so a group may be only a fragment of its pathway.

reaction | equation | compartment | EC | gene rule | PMID
rxn00533: Acetyl-CoA:carbon-dioxide ligase (ADP-forming) | ATP + Acetyl-CoA + H2CO3 ⇌ ADP + Phosphate + H+ + Malonyl-CoA | cytosol | 6.4.1.2 | - | -
rxn05465: malonyl-ACP:[acyl-carrier-protein] transferase | Malonyl-CoA + ACP ⇌ CoA + Malonyl-acyl-carrierprotein- | cytosol | 2.3.1.0, 2.3.1.39, 2.3.1.85, 2.3.1.86 | - | -
rxn05343: Octanoyl-[acyl-carrier protein]:malonyl-[acyl-carrier-protein] | H+ + Octanoyl-ACP + Malonyl-acyl-carrierprotein- → CO2 + 3-oxodecanoyl-acp + ACP | cytosol | 2.3.1.41, 2.3.1.85, 2.3.1.86, 2.3.1.179, 2.3.1.180 | - | -
rxn05338: (3R)-3-Hydroxydecanoyl-[acyl-carrier-protein]:NADP+ oxidoreductase | NADPH + H+ + 3-oxodecanoyl-acp → NADP + (R)-3-Hydroxydecanoyl-[acyl-carrier protein] | cytosol | 1.1.1.100, 2.3.1.85, 2.3.1.86 | - | -
rxn05333: (3R)-3-Hydroxybutanoyl-[acyl-carrier-protein] hydro-lyase | (R)-3-Hydroxydecanoyl-[acyl-carrier protein] ⇌ H2O + (2E)-Decenoyl-[acp] | cytosol | 2.3.1.85, 2.3.1.86, 4.2.1.58, 4.2.1.60, 4.2.1.61 | - | -
rxn05327: Decanoyl-[acyl-carrier protein]:malonyl-CoA | NADH + H+ + (2E)-Decenoyl-[acp] → NAD + Decanoyl-ACP | cytosol | 1.3.1.9, 2.3.1.86 | - | -
rxn05348: Decanoyl-[acyl-carrier protein]:malonyl-[acyl-carrier-protein] | H+ + Decanoyl-ACP + Malonyl-acyl-carrierprotein- → CO2 + 3-oxododecanoyl-acp + ACP | cytosol | 2.3.1.41, 2.3.1.85, 2.3.1.86, 2.3.1.179, 2.3.1.180 | - | -
rxn05340: (3R)-3-Hydroxydodecanoyl-[acyl-carrier-protein]:NADP+ oxidoreductase | NADPH + H+ + 3-oxododecanoyl-acp → NADP + D-3-Hydroxydodecanoyl-[acp] | cytosol | 1.1.1.100, 2.3.1.85, 2.3.1.86 | - | -
rxn05331: (3R)-3-Hydroxybutanoyl-[acyl-carrier-protein] hydro-lyase | D-3-Hydroxydodecanoyl-[acp] ⇌ H2O + (2E)-Dodecenoyl-[acp] | cytosol | 2.3.1.85, 2.3.1.86, 4.2.1.58, 4.2.1.60, 4.2.1.61 | - | -
rxn05324: Dodecanoyl-[acyl-carrier protein]:malonyl-CoA | NADH + H+ + (2E)-Dodecenoyl-[acp] → NAD + Dodecanoyl-ACP | cytosol | 1.3.1.9, 2.3.1.86 | - | -
rxn05345: dodecanoyl-[acyl-carrier-protein]:malonyl-[acyl-carrier-protein] | H+ + Dodecanoyl-ACP + Malonyl-acyl-carrierprotein- → CO2 + 3-oxotetradecanoyl-acp + ACP | cytosol | 2.3.1.41, 2.3.1.85, 2.3.1.86, 2.3.1.179, 2.3.1.180 | - | -
rxn05342: (3R)-3-Hydroxytetradecanoyl-[acyl-carrier-protein]:NADP+ | NADPH + H+ + 3-oxotetradecanoyl-acp → NADP + HMA | cytosol | 1.1.1.100, 2.3.1.85, 2.3.1.86 | - | -
rxn05335: (3R)-3-Hydroxypalmitoyl-[acyl-carrier-protein] hydro-lyase | HMA ⇌ H2O + (2E)-Tetradecenoyl-[acp] | cytosol | 2.3.1.85, 2.3.1.86, 4.2.1.61 | - | -
rxn05323: Tetradecanoyl-[acyl-carrier protein]:malonyl-CoA | NADH + H+ + (2E)-Tetradecenoyl-[acp] → NAD + Myristoyl-ACP | cytosol | 1.3.1.9, 2.3.1.86 | - | -
rxn05344: Tetradecanoyl-[acyl-carrier protein]:malonyl-[acyl-carrier-protein] | H+ + Myristoyl-ACP + Malonyl-acyl-carrierprotein- → CO2 + 3-oxohexadecanoyl-acp + ACP | cytosol | 2.3.1.41, 2.3.1.85, 2.3.1.86, 2.3.1.179, 2.3.1.180 | - | -
rxn05336: (3R)-3-Hydroxypalmitoyl-[acyl-carrier-protein]:NADP+ oxidoreductase | NADPH + H+ + 3-oxohexadecanoyl-acp → NADP + R-3-hydroxypalmitoyl-acyl-carrierprotein- | cytosol | 1.1.1.100, 2.3.1.85, 2.3.1.86 | - | -
rxn05332: (3R)-3-Hydroxypalmitoyl-[acyl-carrier-protein] hydro-lyase | R-3-hydroxypalmitoyl-acyl-carrierprotein- ⇌ H2O + (2E)-Hexadecenoyl-[acp] | cytosol | 2.3.1.85, 2.3.1.86, 4.2.1.61 | - | -
rxn05328: Hexadecanoyl-[acyl-carrier protein]:malonyl-CoA | NADH + H+ + (2E)-Hexadecenoyl-[acp] → NAD + hexadecanoyl-acp | cytosol | 1.3.1.9, 2.3.1.86 | - | -
rxn05354: Hexadecanoyl-[acyl-carrier protein:malonyl-CoA | NADPH + H+ + (2E)-Hexadecenoyl-[acp] → NADP + hexadecanoyl-acp | cytosol | 1.3.1.10, 2.3.1.85 | - | -
rxn05351: Tetradecanoyl-[acyl-carrier protein]:malonyl-CoA | NADPH + H+ + (2E)-Tetradecenoyl-[acp] → NADP + Myristoyl-ACP | cytosol | 1.3.1.10, 2.3.1.85 | - | -
rxn06556: Dodecanoyl-[acyl-carrier-protein] hydrolase | H2O + Dodecanoyl-ACP → H+ + ddca + ACP | cytosol | 3.1.2.21, 3.1.2.14 | - | -
rxn05355: Dodecanoyl-[acyl-carrier protein]: malonyl-CoA | NADPH + H+ + (2E)-Dodecenoyl-[acp] → NADP + Dodecanoyl-ACP | cytosol | 1.3.1.10, 2.3.1.85 | - | -
rxn08433: fatty-acyl-ACP hydrolase | H2O + Decanoyl-ACP → H+ + Decanoate + ACP | cytosol | 3.1.2.14, 3.1.2.- | - | -
rxn05356: Decanoyl-[acyl-carrier protein]:malonyl-CoA | NADPH + H+ + (2E)-Decenoyl-[acp] → NADP + Decanoyl-ACP | cytosol | 1.3.1.10, 2.3.1.85 | - | -
rxn05346: butyryl-[acyl-carrier protein]:malonyl-[acyl-carrier-protein] | H+ + Butyryl-ACP + Malonyl-acyl-carrierprotein- → CO2 + 3-Oxohexanoyl-[acp] + ACP | cytosol | 2.3.1.41, 2.3.1.85, 2.3.1.86, 2.3.1.179, 2.3.1.180 | - | -
rxn05337: (3R)-3-Hydroxyhexanoyl-[acyl-carrier-protein]:NADP+ oxidoreductase | NADPH + H+ + 3-Oxohexanoyl-[acp] → NADP + D-3-Hydroxyhexanoyl-[acp] | cytosol | 1.1.1.100, 2.3.1.85, 2.3.1.86 | - | -
rxn05330: (3R)-3-Hydroxybutanoyl-[acyl-carrier-protein] hydro-lyase | D-3-Hydroxyhexanoyl-[acp] ⇌ H2O + (2E)-Hexenoyl-[acp] | cytosol | 2.3.1.85, 2.3.1.86, 4.2.1.58 | - | -
rxn05326: Hexanoyl-[acyl-carrier protein]:malonyl-CoA | NADH + H+ + (2E)-Hexenoyl-[acp] → NAD + Hexanoyl-ACP | cytosol | 1.3.1.9, 2.3.1.86 | - | -
rxn05350: hexanoyl-[acyl-carrier protein]:malonyl-[acyl-carrier-protein] | H+ + Hexanoyl-ACP + Malonyl-acyl-carrierprotein- → CO2 + 3-oxooctanoyl-acp + ACP | cytosol | 2.3.1.41, 2.3.1.85, 2.3.1.86, 2.3.1.179, 2.3.1.180 | - | -
rxn05341: (3R)-3-Hydroxyoctanoyl-[acyl-carrier-protein]:NADP+ oxidoreductase | NADPH + H+ + 3-oxooctanoyl-acp → NADP + (R)-3-Hydroxyoctanoyl-[acyl-carrier protein] | cytosol | 1.1.1.100, 2.3.1.85, 2.3.1.86 | - | -
rxn05334: (3R)-3-Hydroxybutanoyl-[acyl-carrier-protein] hydro-lyase | (R)-3-Hydroxyoctanoyl-[acyl-carrier protein] ⇌ H2O + (2E)-Octenoyl-[acp] | cytosol | 2.3.1.85, 2.3.1.86, 4.2.1.58, 4.2.1.59, 4.2.1.61 | - | -
rxn05325: Octanoyl-[acyl-carrier protein]:malonyl-CoA | NADH + H+ + (2E)-Octenoyl-[acp] → NAD + Octanoyl-ACP | cytosol | 1.3.1.9, 2.3.1.86 | - | -
rxn08438: fatty-acyl-ACP hydrolase | H2O + Octanoyl-ACP → H+ + octanoate + ACP | cytosol | 3.1.2.14, 3.1.2.- | - | -
rxn05352: Octanoyl-[acyl-carrier protein]:malonyl-CoA | NADPH + H+ + (2E)-Octenoyl-[acp] → NADP + Octanoyl-ACP | cytosol | 1.3.1.10, 2.3.1.85 | - | -
rxn05357: Hexanoyl-[acyl-carrier protein]:oxoacyl- and enoyl-reducing and | NADPH + H+ + (2E)-Hexenoyl-[acp] → NADP + Hexanoyl-ACP | cytosol | 1.3.1.10, 2.3.1.85 | - | -
rxn05347: Acyl-[acyl-carrier-protein]:malonyl-[acyl-carrier-protein] | H+ + Malonyl-acyl-carrierprotein- + Acetyl-ACP → CO2 + Acetoacetyl-ACP + ACP | cytosol | 2.3.1.41, 2.3.1.85, 2.3.1.86, 2.3.1.179, 2.3.1.180 | - | -
rxn05339: (3R)-3-Hydroxybutanoyl-[acyl-carrier protein]:NADP+ oxidoreductase | NADP + (R)-3-Hydroxybutanoyl-[acyl-carrier protein] ⇌ NADPH + H+ + Acetoacetyl-ACP | cytosol | 1.1.1.100, 2.3.1.85, 2.3.1.86 | - | -
rxn00947: Palmitate:CoA ligase (AMP-forming) | ATP + CoA + H+ + Palmitate → PPi + AMP + Palmitoyl-CoA | cytosol | 6.2.1.3 | - | -
rxn05329: (3R)-3-Hydroxybutanoyl-[acyl-carrier-protein] hydro-lyase | (R)-3-Hydroxybutanoyl-[acyl-carrier protein] ⇌ H2O + But-2-enoyl-[acyl-carrier protein] | cytosol | 4.2.1.58 | - | -
rxn05322: Butyryl-[acyl-carrier protein]:malonyl-CoA | NADH + H+ + But-2-enoyl-[acyl-carrier protein] → NAD + Butyryl-ACP | cytosol | 1.3.1.9, 2.3.1.86 | - | -
rxn05353: Butyryl-[acyl-carrier protein]:malonyl-CoA | NADPH + H+ + But-2-enoyl-[acyl-carrier protein] → NADP + Butyryl-ACP | cytosol | 1.3.1.10 | - | -
rxn06251: Oleoyl-[acyl-carrier-protein] hydrolase | H2O + Octadecenoyl-ACP → H+ + Oleate + ACP | cytosol | 3.1.2.14 | - | -
rxn07577: 3oxoacyl-acp reductase (c18:0) | NADPH + H+ + 3-Oxostearoyl-[acp] → NADP + 3-Hydroxystearoyl-[acp] | cytosol | 1.1.1.100 | - | -
rxn07578: 3hydroxyacyl-acp dehydratase (c18:0) | H2O + (2E)-Octadecenoyl-[acp] → 3-Hydroxystearoyl-[acp] | cytosol | 4.2.1.- | - | -
rxn07579 | NADH + H+ + (2E)-Octadecenoyl-[acp] → NAD + Stearoyl-[acyl-carrier protein] | cytosol | 1.3.1.- | - | -
rxn09456: fatty-acyl-ACP hydrolase | H2O + Octadecanoyl-ACP → H+ + ocdca + ACP | cytosol | 3.1.2.14 | - | -